Valine, leucine, and isoleucine metabolism in Saccharomyces cerevisiae S288C
Subsystem of Results_151006_Anaerobic_0.25_iMM904_NADcorrected_1127_FTHFLm_Rintala_Anaerobic (tlawrence3/Tasmanian-Devil), a genome-scale metabolic model of Saccharomyces cerevisiae S288C. It holds 17 reactions and 10 genes.
The model file names no subsystems; reactions are grouped by the subsystem or pathway that their identifiers have in BiGG, VMH, KEGG or MetaCyc, so a group may be only a fragment of its pathway.

1. 2 aceto 2 hydroxybutanoate synthase  mitochondrial, EC 2.2.1.6
   2_Oxobutanoate + H + Pyruvate -> S 2 Aceto 2 hydroxybutanoate + CO2  (mitochondrion)
   Genes: ILV6 and ILV2

2. Ketol acid reductoisomerase  2 Aceto 2 hydroxybutanoate   mitochondrial, EC 1.1.1.86
   S 2 Aceto 2 hydroxybutanoate + H + Nicotinamide adenine dinucleotide phosphate reduced -> R 2 3 Dihydroxy 3 methylpentanoate + Nicotinamide adenine dinucleotide phosphate  (mitochondrion)
   Genes: ILV5

3. Dihydroxy acid dehydratase  2 3 dihydroxy 3 methylpentanoate   mitochondrial, EC 4.2.1.9
   R 2 3 Dihydroxy 3 methylpentanoate -> S 3 Methyl 2 oxopentanoate + H2O  (mitochondrion)
   Genes: ILV3

4. Isoleucine transaminase  mitochondrial, EC 2.6.1.42
   2_Oxoglutarate + L_Isoleucine <-> S 3 Methyl 2 oxopentanoate + L_Glutamate  (mitochondrion)
   Genes: BAT1

5. Acetolactate synthase  mitochondrial, EC 2.2.1.6
   H + 2 Pyruvate -> S 2 Acetolactate + CO2  (mitochondrion)
   Genes: ILV6 and ILV2

6. Acetohydroxy acid isomeroreductase  mitochondrial, EC 1.1.1.383, 1.1.1.86
   S 2 Acetolactate + H + Nicotinamide adenine dinucleotide phosphate reduced -> R 2 3 Dihydroxy 3 methylbutanoate + Nicotinamide adenine dinucleotide phosphate  (mitochondrion)
   Genes: ILV5

7. Dihydroxy acid dehydratase  2 3 dihydroxy 3 methylbutanoate   mitochondrial, EC 4.2.1.9
   R 2 3 Dihydroxy 3 methylbutanoate -> 3 Methyl 2 oxobutanoate + H2O  (mitochondrion)
   Genes: ILV3

8. 2 isopropylmalate synthase  mitochondrial, EC 2.3.3.13
   3 Methyl 2 oxobutanoate + Acetyl_CoA + H2O -> 3 Carboxy 3 hydroxy 4 methylpentanoate + Coenzyme_A + H  (mitochondrion)
   Genes: LEU4

9. Isoleucine transaminase, EC 2.6.1.42
   2_Oxoglutarate + L_Isoleucine <-> S 3 Methyl 2 oxopentanoate + L_Glutamate  (cytosol)
   Genes: BAT2

10. Leucine transaminase, EC 2.6.1.42, 2.6.1.6, 2.6.1.67
   2_Oxoglutarate + L_Leucine <-> 4 Methyl 2 oxopentanoate + L_Glutamate  (cytosol)
   Genes: BAT2

11. Valine transaminase, EC 2.6.1.42, 2.6.1.6
   2_Oxoglutarate + L_Valine <-> 3 Methyl 2 oxobutanoate + L_Glutamate  (cytosol)
   Genes: BAT2

12. 2-isopropylmalate synthase, EC 2.3.3.13
   3 Methyl 2 oxobutanoate + Acetyl_CoA + H2O -> 3 Carboxy 3 hydroxy 4 methylpentanoate + Coenzyme_A + H  (cytosol)
   Genes: LEU9 or LEU4

13. 2-isopropylmalate hydratase, EC 4.2.1.33
   2_Isopropylmaleate + H2O <-> 3 Carboxy 3 hydroxy 4 methylpentanoate  (cytosol)
   Genes: LEU1

14. 3-isopropylmalate dehydrogenase, EC 1.1.1.85
   3 Carboxy 2 hydroxy 4 methylpentanoate + Nicotinamide adenine dinucleotide -> 3 Carboxy 4 methyl 2 oxopentanoate + H + Nicotinamide adenine dinucleotide reduced  (cytosol)
   Genes: LEU2

15. 2-Oxo-4-methyl-3-carboxypentanoate decarboxylation, EC 1.1.1.85
   3 Carboxy 4 methyl 2 oxopentanoate + H -> 4 Methyl 2 oxopentanoate + CO2  (cytosol)
   Genes: BAT2

16. 3-isopropylmalate dehydratase, EC 4.2.1.33
   3 Carboxy 2 hydroxy 4 methylpentanoate <-> 2_Isopropylmaleate + H2O  (cytosol)
   Genes: LEU1

17. Valine transaminase  mitochondiral, EC 2.6.1.42, 2.6.1.6
   2_Oxoglutarate + L_Valine -> 3 Methyl 2 oxobutanoate + L_Glutamate  (mitochondrion)
   Genes: BAT1

Genes: ILV6, ILV2, ILV3, BAT2, BAT1, LEU2, LEU1, LEU9, LEU4, ILV5